One subsystem of 837.83 (emmamglass/PATHGENN), a genome-scale metabolic model of Porphyromonas gingivalis: 5 reactions and 5 genes.
The model file names no subsystems; reactions are grouped by the subsystem or pathway that their identifiers have in BiGG, VMH, KEGG or MetaCyc, so a group may be only a fragment of its pathway.
Identifiers like ctc:CTC_01387 are KEGG genes, often of other species, which seem to stand in for this genome's matching genes.

1. Butanoyl-CoA:oxygen 2-oxidoreductase, EC 1.3.3.6, 1.3.8.1, 1.3.99.-
   Butyryl-CoA + FAD ⇌ Crotonyl-CoA + FADH2  (cytosol)
   Genes: ctc:CTC_01387 or fnu:FN1424 or lbj:LBJ_1648 or pgi:PG_1076

2. Probable Enoyl-Coa Hydratase/Isomerase, EC 4.2.1.-, 4.2.1.17, 4.2.1.55
   H2O + Crotonyl-CoA ⇌ (S)-3-Hydroxybutyryl-CoA  (cytosol)
   Genes: pgi:PG_1079

3. Lauroyl-CoA:(acceptor) 2,3-oxidoreductase, EC 1.3.3.6, 1.3.99.-, 1.3.99.13
   (2E)-Dodecenoyl-CoA + FADH2 → Lauroyl-CoA + FAD  (cytosol)
   Genes: lbj:LBJ_1648

4. Octanoyl-CoA:oxygen 2-oxidoreductase, EC 1.3.3.6, 1.3.99.-, 1.3.99.13
   (2E)-Octenoyl-CoA + FADH2 → Octanoyl-CoA + FAD  (cytosol)
   Genes: lbj:LBJ_1648

5. Decanoyl-CoA:(acceptor) 2,3-oxidoreductase, EC 1.3.3.6, 1.3.99.-, 1.3.99.13
   (2E)-Decenoyl-CoA + FADH2 → Decanoyl-CoA + FAD  (cytosol)
   Genes: lbj:LBJ_1648

Subsystem: Fatty Acid Degradation